One subsystem of bin.57 (ParkinsonLab/Chicken_microbiome), a genome-scale metabolic model of an organism or community that the file does not name: 26 reactions and 1 gene.

1. Butyryl-[acyl-carrier protein]:malonyl-CoA C-acyltransferase(decarboxylating, oxoacyl- and enoyl-reducing), EC 2.3.1.85, 2.3.1.86
   H+ + NADH + But-2-enoyl-[acyl-carrier protein] → NAD + Butyryl-ACP  (cytosol)
   Genes: k141_518406_1736_189

2. butyryl-[acyl-carrier protein]:malonyl-[acyl-carrier-protein] C-acyltransferase (decarboxylating), EC 2.3.1.85, 2.3.1.86
   H+ + Butyryl-ACP + Malonyl-acyl-carrierprotein- → CO2 + 3-Oxohexanoyl-[acp] + ACP  (cytosol)
   Genes: k141_518406_1736_189

3. (3R)-3-Hydroxyhexanoyl-[acyl-carrier-protein]:NADP+ oxidoreductase, EC 2.3.1.85, 2.3.1.86
   NADP + D-3-Hydroxyhexanoyl-[acp] ⇌ H+ + NADPH + 3-Oxohexanoyl-[acp]  (cytosol)
   Genes: k141_518406_1736_189

4. Dodecanoyl-[acyl-carrier protein]:malonyl-CoA C-acyltransferase(decarboxylating, oxoacyl- and enoyl-reducing), EC 2.3.1.85, 2.3.1.86
   H+ + NADH + (2E)-Dodecenoyl-[acp] → NAD + Dodecanoyl-ACP  (cytosol)
   Genes: k141_518406_1736_189

5. dodecanoyl-[acyl-carrier-protein]:malonyl-[acyl-carrier-protein] C-acyltransferase (decarboxylating), EC 2.3.1.85, 2.3.1.86
   H+ + Dodecanoyl-ACP + Malonyl-acyl-carrierprotein- → CO2 + 3-oxotetradecanoyl-acp + ACP  (cytosol)
   Genes: k141_518406_1736_189

6. (3R)-3-Hydroxytetradecanoyl-[acyl-carrier-protein]:NADP+ oxidoreductase, EC 2.3.1.85, 2.3.1.86
   NADP + HMA ⇌ H+ + NADPH + 3-oxotetradecanoyl-acp  (cytosol)
   Genes: k141_518406_1736_189

7. (3R)-3-Hydroxybutanoyl-[acyl-carrier-protein] hydro-lyase, EC 2.3.1.85, 2.3.1.86
   D-3-Hydroxyhexanoyl-[acp] ⇌ H2O + (2E)-Hexenoyl-[acp]  (cytosol)
   Genes: k141_518406_1736_189

8. Hexanoyl-[acyl-carrier protein]:malonyl-CoA C-acyltransferase(decarboxylating, oxoacyl- and enoyl-reducing), EC 2.3.1.85, 2.3.1.86
   H+ + NADH + (2E)-Hexenoyl-[acp] → NAD + Hexanoyl-ACP  (cytosol)
   Genes: k141_518406_1736_189

9. hexanoyl-[acyl-carrier protein]:malonyl-[acyl-carrier-protein] C-acyltransferase (decarboxylating), EC 2.3.1.85, 2.3.1.86
   H+ + Hexanoyl-ACP + Malonyl-acyl-carrierprotein- → CO2 + 3-oxooctanoyl-acp + ACP  (cytosol)
   Genes: k141_518406_1736_189

10. (3R)-3-Hydroxyoctanoyl-[acyl-carrier-protein]:NADP+ oxidoreductase, EC 2.3.1.85, 2.3.1.86
   NADP + (R)-3-Hydroxyoctanoyl-[acyl-carrier protein] ⇌ H+ + NADPH + 3-oxooctanoyl-acp  (cytosol)
   Genes: k141_518406_1736_189

11. (3R)-3-Hydroxypalmitoyl-[acyl-carrier-protein] hydro-lyase, EC 2.3.1.85, 2.3.1.86
   R-3-hydroxypalmitoyl-acyl-carrierprotein- ⇌ H2O + (2E)-Hexadecenoyl-[acp]  (cytosol)
   Genes: k141_518406_1736_189

12. Hexadecanoyl-[acyl-carrier protein]:malonyl-CoA C-acyltransferase(decarboxylating, oxoacyl- and enoyl-reducing), EC 2.3.1.85, 2.3.1.86
   H+ + NADH + (2E)-Hexadecenoyl-[acp] → NAD + hexadecanoyl-acp  (cytosol)
   Genes: k141_518406_1736_189

13. (3R)-3-Hydroxybutanoyl-[acyl-carrier-protein] hydro-lyase, EC 2.3.1.85, 2.3.1.86
   (R)-3-Hydroxyoctanoyl-[acyl-carrier protein] → H2O + (2E)-Octenoyl-[acp]  (cytosol)
   Genes: k141_518406_1736_189

14. Octanoyl-[acyl-carrier protein]:malonyl-CoA C-acyltransferase(decarboxylating, oxoacyl- and enoyl-reducing), EC 2.3.1.85, 2.3.1.86
   H+ + NADH + (2E)-Octenoyl-[acp] → NAD + Octanoyl-ACP  (cytosol)
   Genes: k141_518406_1736_189

15. Octanoyl-[acyl-carrier protein]:malonyl-[acyl-carrier-protein] C-acyltransferase (decarboxylating), EC 2.3.1.85, 2.3.1.86
   H+ + Octanoyl-ACP + Malonyl-acyl-carrierprotein- → CO2 + 3-oxodecanoyl-acp + ACP  (cytosol)
   Genes: k141_518406_1736_189

16. (3R)-3-Hydroxydecanoyl-[acyl-carrier-protein]:NADP+ oxidoreductase, EC 2.3.1.85, 2.3.1.86
   H+ + NADPH + 3-oxodecanoyl-acp → NADP + (R)-3-Hydroxydecanoyl-[acyl-carrier protein]  (cytosol)
   Genes: k141_518406_1736_189

17. (3R)-3-Hydroxybutanoyl-[acyl-carrier-protein] hydro-lyase, EC 2.3.1.85, 2.3.1.86
   (R)-3-Hydroxydecanoyl-[acyl-carrier protein] ⇌ H2O + (2E)-Decenoyl-[acp]  (cytosol)
   Genes: k141_518406_1736_189

18. Decanoyl-[acyl-carrier protein]:malonyl-CoA C-acyltransferase(decarboxylating, oxoacyl- and enoyl-reducing), EC 2.3.1.85, 2.3.1.86
   H+ + NADH + (2E)-Decenoyl-[acp] → NAD + Decanoyl-ACP  (cytosol)
   Genes: k141_518406_1736_189

19. Decanoyl-[acyl-carrier protein]:malonyl-[acyl-carrier-protein] C-acyltransferase (decarboxylating), EC 2.3.1.85, 2.3.1.86
   H+ + Decanoyl-ACP + Malonyl-acyl-carrierprotein- → CO2 + 3-oxododecanoyl-acp + ACP  (cytosol)
   Genes: k141_518406_1736_189

20. (3R)-3-Hydroxydodecanoyl-[acyl-carrier-protein]:NADP+ oxidoreductase, EC 2.3.1.85, 2.3.1.86
   NADP + D-3-Hydroxydodecanoyl-[acp] ⇌ H+ + NADPH + 3-oxododecanoyl-acp  (cytosol)
   Genes: k141_518406_1736_189

21. (3R)-3-Hydroxypalmitoyl-[acyl-carrier-protein] hydro-lyase, EC 2.3.1.85, 2.3.1.86
   HMA ⇌ H2O + (2E)-Tetradecenoyl-[acp]  (cytosol)
   Genes: k141_518406_1736_189

22. Tetradecanoyl-[acyl-carrier protein]:malonyl-CoA C-acyltransferase(decarboxylating, oxoacyl- and enoyl-reducing), EC 2.3.1.85, 2.3.1.86
   H+ + NADH + (2E)-Tetradecenoyl-[acp] → NAD + Myristoyl-ACP  (cytosol)
   Genes: k141_518406_1736_189

23. Tetradecanoyl-[acyl-carrier protein]:malonyl-[acyl-carrier-protein] C-acyltransferase (decarboxylating), EC 2.3.1.85, 2.3.1.86
   H+ + Myristoyl-ACP + Malonyl-acyl-carrierprotein- → CO2 + 3-oxohexadecanoyl-acp + ACP  (cytosol)
   Genes: k141_518406_1736_189

24. (3R)-3-Hydroxypalmitoyl-[acyl-carrier-protein]:NADP+ oxidoreductase, EC 2.3.1.85, 2.3.1.86
   NADP + R-3-hydroxypalmitoyl-acyl-carrierprotein- ⇌ H+ + NADPH + 3-oxohexadecanoyl-acp  (cytosol)
   Genes: k141_518406_1736_189

25. (3R)-3-Hydroxybutanoyl-[acyl-carrier protein]:NADP+ oxidoreductase, EC 2.3.1.85, 2.3.1.86
   NADP + (R)-3-Hydroxybutanoyl-[acyl-carrier protein] ⇌ H+ + NADPH + Acetoacetyl-ACP  (cytosol)
   Genes: k141_518406_1736_189

26. Acyl-[acyl-carrier-protein]:malonyl-[acyl-carrier-protein] C-acyltransferase (decarboxylating), EC 2.3.1.85, 2.3.1.86
   H+ + Malonyl-acyl-carrierprotein- + Acetyl-ACP → CO2 + Acetoacetyl-ACP + ACP  (cytosol)
   Genes: k141_518406_1736_189

Subsystem: oleate biosynthesis IV (anaerobic)